Shigella_3 (cgj-tang/MAMBO_MCMC_run): Folate biosynthesis
Organism: Shigella sonnei Ss046
15 reactions and 12 genes.
The model file names no subsystems; reactions are grouped by the subsystem or pathway that their identifiers have in BiGG, VMH, KEGG or MetaCyc, so a group may be only a fragment of its pathway.

1. 5 6 7 8 tetrahydrobiopterin NAD oxidoreductase (rxn01313_c0), EC 1.5.1.34, 1.6.99.7
   NADH + H+ + Dihydrobiopterin ⇌ NAD + Tetrahydrobiopterin  (cytosol_0)
   Genes: fig|300269.12.peg.611

2. 5 6 7 8 tetrahydrobiopterin NADP oxidoreductase (rxn01314_c0), EC 1.5.1.34
   NADPH + H+ + Dihydrobiopterin ⇌ NADP + Tetrahydrobiopterin  (cytosol_0)
   Genes: fig|300269.12.peg.611

3. chorismate:L-glutamine aminotransferase (rxn01257_c0), EC 2.6.1.85
   L-Glutamine + Chorismate ⇌ L-Glutamate + ADC  (cytosol_0)
   Genes: (fig|300269.12.peg.4125) or (fig|300269.12.peg.2269) or (fig|300269.12.peg.1605)

4. 7,8-dihydropteroate:L-glutamate ligase (ADP-forming) (rxn01603_c0), EC 6.3.2.12, 6.3.2.17
   ATP + L-Glutamate + Dihydropteroate → ADP + Phosphate + H+ + Dihydrofolate  (cytosol_0)
   Genes: (fig|300269.12.peg.2855) and (fig|300269.12.peg.2855)

5. Tetrahydrofolate:L-glutamate gamma-ligase (ADP-forming) (rxn00689_c0), EC 6.3.2.17
   ATP + L-Glutamate + Tetrahydrofolate → ADP + Phosphate + H+ + THF-L-glutamate  (cytosol_0)
   Genes: (fig|300269.12.peg.2855) and (fig|300269.12.peg.2855)

6. 4-amino-4-deoxychorismate pyruvate-lyase (rxn03841_c0), EC 4.1.3.38
   ADC → Pyruvate + H+ + ABEE  (cytosol_0)
   Genes: fig|300269.12.peg.1319

7. 2 amino 4 hydroxy 6 hydroxymethyl 7 8 dihydropteridine diphosphate 4 aminobenzoate 2 amino 4 hydroxydihydropteridine 6 methenyltransferase (rxn02201_c0), EC 2.5.1.15
   ABEE + 2-Amino-4-hydroxy-6-hydroxymethyl-7-8-dihydropteridinediphosphate → PPi + H+ + Dihydropteroate  (cytosol_0)
   Genes: fig|300269.12.peg.3951

8. 2 amino 4 hydroxy 6 hydroxymethyl 7 8 dihydropteridine 4 aminobenzoate 2 amino 4 hydroxydihydropteridine 6 methenyltransferase (rxn02200_c0), EC 2.5.1.15
   ABEE + 6-hydroxymethyl dihydropterin ⇌ H2O + Dihydropteroate  (cytosol_0)
   Genes: fig|300269.12.peg.3951

9. GTP 8 9 hydrolase (rxn00302_c0), EC 3.5.4.16
   H2O + GTP → Formamidopyrimidine nucleoside triphosphate  (cytosol_0)
   Genes: (fig|300269.12.peg.2656) or (fig|300269.12.peg.4300)

10. formamidopyrimidine nucleoside triphosphate amidohydrolase (rxn03419_c0), EC 3.5.4.16
   H2O + Formamidopyrimidine nucleoside triphosphate ⇌ Formate + H+ + 2,5-Diaminopyrimidine nucleoside triphosphate  (cytosol_0)
   Genes: (fig|300269.12.peg.2656) or (fig|300269.12.peg.4300)

11. 2 5 Diaminopyrimidine nucleoside triphosphate mutase (rxn03421_c0), EC 3.5.4.16
   2,5-Diaminopyrimidine nucleoside triphosphate ⇌ 2,5-Diamino-6-(5'-triphosphoryl-3',4'-trihydroxy-2'-oxopentyl)- amino-4-oxopyrimidine  (cytosol_0)
   Genes: (fig|300269.12.peg.2656) or (fig|300269.12.peg.4300)

12. 2 Amino 4 hydroxy 6 erythro 1 2 3 trihydroxypropyl dihydropteridine triphosphate hydrolase (rxn03174_c0), EC 3.5.4.16
   2,5-Diamino-6-(5'-triphosphoryl-3',4'-trihydroxy-2'-oxopentyl)- amino-4-oxopyrimidine → H2O + 7,8-Dihydroneopterin 3'-triphosphate  (cytosol_0)
   Genes: (fig|300269.12.peg.2656) or (fig|300269.12.peg.4300)

13. 2 Amino 4 hydroxy 6 erythro 1 2 3 trihydroxypropyl dihydropteridine triphosphate phosphohydrolase alkaline optimum (rxn03167_c0), EC 3.1.3.1
   3 H2O + 7,8-Dihydroneopterin 3'-triphosphate → 3 Phosphate + 3 H+ + Dihydroneopterin  (cytosol_0)
   Genes: fig|300269.12.peg.408

14. 2 amino 4 hydroxy 6 D erythro 1 2 3 trihydroxypropyl 7 8 dihydropteridine glycolaldehyde lyase (rxn02504_c0), EC 4.1.2.25
   Dihydroneopterin ⇌ Glycolaldehyde + 6-hydroxymethyl dihydropterin  (cytosol_0)
   Genes: fig|300269.12.peg.3795

15. ATP 2 amino 4 hydroxy 6 hydroxymethyl 7 8 dihydropteridine 6 pyrophosphotransferase (rxn02503_c0), EC 2.7.6.3
   ATP + 6-hydroxymethyl dihydropterin ⇌ AMP + H+ + 2-Amino-4-hydroxy-6-hydroxymethyl-7-8-dihydropteridinediphosphate  (cytosol_0)
   Genes: fig|300269.12.peg.185